One subsystem of 2702.103 (emmamglass/bacterialvaginosis_interactions), a genome-scale metabolic model of Gardnerella vaginalis: 18 reactions and 29 genes.
The model file names no subsystems; reactions are grouped by the subsystem or pathway that their identifiers have in BiGG, VMH, KEGG or MetaCyc, so a group may be only a fragment of its pathway.
Gene identifiers with a prefix, such as gvh:HMPREF9231_0845, appear to be sequence matches in KEGG and can belong to other species.

- NAD + L-Lactate ⇌ NADH + Pyruvate + H+ in the cytosol. (S)-Lactate:NAD+ oxidoreductase (EC 1.1.1.27), encoded by gvh:HMPREF9231_0845 or gvg:HMPREF0421_20527.
- Pyruvate + TPP + H+ → CO2 + 2-Hydroxyethyl-ThPP in the cytosol. pyruvate dehydrogenase E1 component alpha subunit (EC 1.2.4.1, 2.2.1.6, 4.1.1.1), encoded by gvg:HMPREF0421_20896.
- ADP + Phosphoenolpyruvate + H+ ⇌ ATP + Pyruvate in the cytosol. ATP:pyruvate 2-O-phosphotransferase (EC 2.7.1.40), encoded by gvh:HMPREF9231_0596.
- Ethanol + NAD ⇌ Acetaldehyde + NADH + H+ in the cytosol. ALCOHOL-DEHYDROG-RXN (EC 1.1.1.1, 1.1.1.71), encoded by gvg:HMPREF0421_20841 or gvg:HMPREF0421_21285.
- Glucose-1-phosphate ⇌ D-glucose-6-phosphate in the cytosol. Phosphoglucomutase (EC 5.4.2.2, 5.4.2.5), encoded by stur:STURON_00823 or gvh:HMPREF9231_1168.
- D-glucose-6-phosphate ⇌ beta-D-Glucose 6-phosphate in the cytosol. Glucose-6-Phosphate Isomerase (EC 5.1.3.15, 5.3.1.9), encoded by gvh:HMPREF9231_0314 or vei:Veis_4222.
- beta-D-Glucose + ATP ⇌ beta-D-Glucose 6-phosphate + ADP + H+ in the cytosol. Glucokinase (EC 2.7.1.1, 2.7.1.2), encoded by gvg:HMPREF0421_20897 or gvh:HMPREF9231_0053 or pmo:Pmob_0855 or art:Arth_0580.
- beta-D-Glucose 6-phosphate ⇌ D-fructose-6-phosphate in the cytosol. Glucose-6-Phosphate Isomerase (EC 5.3.1.9), encoded by gvh:HMPREF9231_0314 or vei:Veis_4222.
- 3-Phosphoglycerate + ATP ⇌ 1,3-Bisphospho-D-glycerate + ADP in the cytosol. 3-PGK (EC 2.7.2.3), encoded by dsd:GD606_04755 or gvg:HMPREF0421_20767.
- NAD + Phosphate + Glyceraldehyde3-phosphate ⇌ NADH + H+ + 1,3-Bisphospho-D-glycerate in the cytosol. 3-phosphoglyceraldehyde dehydrogenase (EC 1.2.1.12, 1.2.1.59), encoded by gvg:HMPREF0421_21168.
- 3-Phosphoglycerate ⇌ 2-Phospho-D-glycerate in the cytosol. 2-Phospho-D-glycerate 2,3-phosphomutase (EC 5.4.2.1, 5.4.2.11, 5.4.2.12), encoded by mib:UY43_C0001G0586 or bcho:BcFMB_06125 or gvg:HMPREF0421_20538 or ccz:CCALI_02366 or serw:FY030_15480 or bths:CNY62_11350.
- 2-Phospho-D-glycerate ⇌ H2O + Phosphoenolpyruvate in the cytosol. 14-3-2-protein (EC 4.2.1.11), encoded by gvg:HMPREF0421_20718.
- D-Glucose ⇌ beta-D-Glucose in the cytosol. Aldose 1-epimerase (EC 5.1.3.3), encoded by gvg:HMPREF0421_21170.
- H2O + Glucose-1-phosphate → Phosphate + ALPHA-D-GLUCOSE in the cytosol. Alpha-D-Glucose-1-Phosphate Phosphohydrolase (EC 3.1.3.10), encoded by gvh:HMPREF9231_1023.
- ATP + ALPHA-D-GLUCOSE ⇌ 6-O-phosphonato-alpha-D-glucopyranose + ADP + H+ in the cytosol. ATP:alpha-D-glucose 6-phosphotransferase (EC 2.7.1.1, 2.7.1.2), encoded by gvg:HMPREF0421_20897 or gvh:HMPREF9231_0053 or pmo:Pmob_0855 or art:Arth_0580.
- 6-O-phosphonato-alpha-D-glucopyranose ⇌ 6-O-phosphonato-beta-D-fructofuranose in the cytosol. RXN-6182 (EC 5.3.1.9), encoded by gvh:HMPREF9231_0314 or vei:Veis_4222.
- 1,6-di-O-phosphonato-beta-D-fructofuranose ⇌ Glycerone-phosphate + Glyceraldehyde3-phosphate in the cytosol. 1,6-Diphosphofructose aldolase (EC 4.1.2.13), encoded by gvh:HMPREF9231_1338.
- Glyceraldehyde3-phosphate ⇌ Glycerone-phosphate in the cytosol. Triosephosphate Isomerase (EC 5.3.1.1), encoded by gvg:HMPREF0421_20768 or tgy:X802_05030.

Subsystem: Glycolysis / Gluconeogenesis